Sulfur relay system - Streptomyces sp. N50
KEGG pathway strk04122
Organism: Streptomyces sp. N50 (Prokaryotes > Bacteria > Actinomycetota > Streptomyces)
Genes are placed on KEGG's reference pathway by orthology. The organism may not use every step.
Only part of this genome's gene assignments is listed here.
Class: Genetic Information Processing > Folding, sorting and degradation

Genes:
  thiS (R2B38_09305): sulfur carrier protein [K03154]
  moaC (R2B38_16390): cyclic pyranopterin monophosphate synthase [K03637; EC 4.6.1.17]
  moaA (R2B38_07335): GTP 3',8-cyclase [K03639; EC 4.1.99.22]
  moeZ (R2B38_27850): sulfur-carrier protein adenylyltransferase/sulfurtransferase [K21147; EC 2.7.7.80, 2.7.7.-, 2.8.1.11, 2.8.1.-]
